One subsystem of 41202.12 (emmamglass/ProbioticsAndWomensHealth), a genome-scale metabolic model of Ewingella americana: 19 reactions and 29 genes.
The model file names no subsystems; reactions are grouped by the subsystem or pathway that their identifiers have in BiGG, VMH, KEGG or MetaCyc, so a group may be only a fragment of its pathway.
Gene identifiers with a prefix, such as eame:GXP68_18310, appear to be sequence matches in KEGG and can belong to other species.

- D-Altronate -> H2O + 2-keto-3-deoxygluconate in the cytosol. D-Altronate Hydro-Lyase (2-Dehydro-3-Deoxy-D-Gluconate-Forming) (EC 4.2.1.7), encoded by eame:GXP68_18310.
- 2-keto-3-deoxygluconate + NAD <-> 2,5-Diketo-3-deoxy-D-gluconate + NADH + H+ in the cytosol. 2-Dehydro-3-deoxy-D-gluconate:NAD+ 5-oxidoreductase (EC 1.1.1.125, 1.1.1.127), encoded by aal:EP13_11605 or sfo:Z042_09705 or vpe:Varpa_1318 or eame:GXP68_08200 or psyh:D0S48_10135.
- 5-Dehydro-4-deoxy-D-glucuronate <-> 2,5-Diketo-3-deoxy-D-gluconate in the cytosol. 5-Dehydro-4-deoxy-D-glucuronate ketol-isomerase (EC 5.3.1.17), encoded by eame:GXP68_08205.
- D-Lyxitol + NAD <-> D-Lyxulose + NADH + H+ in the cytosol. D-arabinitol:NAD 4-oxidoreductase (EC 1.1.1.11), encoded by psts:E05_23030 or eame:GXP68_13275.
- Xylitol + NAD <-> NADH + H+ + D-Lyxulose in the cytosol. 2,3-cis-polyol(DPN) dehydrogenase (C3-5) (EC 1.1.1.9), encoded by fpla:A4U99_04395.
- ATP + D-Lyxulose <-> ADP + H+ + D-Xylulose5-phosphate in the cytosol. Xylulokinase (EC 2.7.1.17), encoded by eame:GXP68_13280 or pmad:BAY61_05295.
- L-ribulose-5-phosphate <-> D-Xylulose5-phosphate in the cytosol. L-ribulose-5-phosphate 4-epimerase (EC 5.1.3.4), encoded by eame:GXP68_00950.
- 2,5-Dioxopentanoate + H2O + NADP <-> NADPH + 2-Oxoglutarate + 2 H+ in the cytosol. 2,5-dioxopentanoate:NADP+ 5-oxidoreductase (EC 1.2.1.26, 1.2.1.3), encoded by eame:GXP68_16080 or sld:T261_0279 or eame:GXP68_01935.
- D-Mannonate -> H2O + 2-keto-3-deoxygluconate in the cytosol. D-mannonate hydro-lyase (EC 4.2.1.8), encoded by eame:GXP68_10200 or sgl:SG1838 or eame:GXP68_05440 or eame:GXP68_21685 or csz:CSSP291_08550.
- NAD + D-Altronate <-> D-Tagaturonate + NADH + H+ in the cytosol. D-Altronate:NAD+ 3-oxidoreductase (EC 1.1.1.58), encoded by sbu:SpiBuddy_3010.
- galacturonate <-> D-Tagaturonate in the cytosol. D-Galacturonate aldose-ketose-isomerase (EC 5.3.1.12), encoded by eame:GXP68_18315.
- alpha-D-Ribulose + ATP <-> ADP + H+ + D-Ribulose5-phosphate in the cytosol. ATP:D-ribulose 5-phosphotransferase (EC 2.7.1.16), encoded by maad:AZF01_02615.
- beta-D-Xylose + NADP <-> D-Xylonolactone + NADPH + H+ in the cytosol. D-xylose:NADP+ 1-oxidoreductase (EC 1.1.1.179), encoded by apak:AP3564_07860.
- NAD + beta-D-Xylose <-> NADH + H+ + D-Xylonolactone in the cytosol. D-xylose:NAD+ 1-oxidoreductase (EC 1.1.1.121), encoded by apak:AP3564_07860.
- 3-keto-L-gulonate-6-phosphate + H+ -> L-Xylulose 5-phosphate + CO2 in the cytosol. 3-dehydro-L-gulonate-6-phosphate carboxy-lyase (EC 4.1.1.85), encoded by eame:GXP68_00940.
- L-ribulose-5-phosphate <-> L-Xylulose 5-phosphate in the cytosol. Ribulose Phosphate 3 Epimerase (EC 5.-.-.-, 5.1.3.1, 5.1.3.22), encoded by eame:GXP68_00945.
- D-Mannonate + NAD <-> D-Fructuronate + NADH + H+ in the cytosol. D-Mannonate:NAD+ 5-oxidoreductase (EC 1.1.1.57), encoded by eame:GXP68_07070.
- beta-D-Glucuronic acid <-> D-Fructuronate in the cytosol. D-glucuronate aldose-ketose-isomerase (EC 5.3.1.12), encoded by eame:GXP68_18315.
- UTP + Glucose-1-phosphate <-> PPi + UDP-glucose in the cytosol. GALU (EC 2.7.7.9), encoded by eame:GXP68_11790.

Genes: aal:EP13_11605, sfo:Z042_09705, vpe:Varpa_1318, eame:GXP68_08200, psyh:D0S48_10135, eame:GXP68_18310, psts:E05_23030, eame:GXP68_13275, fpla:A4U99_04395, eame:GXP68_16080, sld:T261_0279, eame:GXP68_01935, eame:GXP68_10200, sgl:SG1838, eame:GXP68_05440, eame:GXP68_21685, csz:CSSP291_08550, eame:GXP68_13280, pmad:BAY61_05295, sbu:SpiBuddy_3010, eame:GXP68_08205, maad:AZF01_02615, eame:GXP68_00950, apak:AP3564_07860, eame:GXP68_00940, eame:GXP68_07070, eame:GXP68_18315, eame:GXP68_11790, eame:GXP68_00945

Subsystem: Pentose and glucuronate interconversions